One subsystem of Lreu_LR2 (Lactobacillus_reuteri_MM41A_GEM), a genome-scale metabolic model of Limosilactobacillus reuteri: 17 reactions and 21 genes.
The model file names no subsystems; reactions are grouped by the subsystem or pathway that their identifiers have in BiGG, VMH, KEGG or MetaCyc, so a group may be only a fragment of its pathway.

1. Methionine transaminase, EC 2.6.1.5, 2.6.1.57
   4-Methylthio-2-oxobutanoate + L-Glutamate <=> 2-Oxoglutarate + H+ + L-Methionine  (cytosol)
   Genes: DKZ28_10070

2. Methionine adenosyltransferase, EC 2.5.1.6
   ATP + H2O + L-Methionine => S-Adenosyl-L-methionine + Phosphate + Diphosphate  (cytosol)
   Genes: DKZ28_08730

3. Homocysteine S-methyltransferase, EC 2.1.1.-, 2.1.1.10
   S-Adenosyl-L-methionine + L-Homocysteine => S-Adenosyl-L-homocysteine + H+ + L-Methionine  (cytosol)
   Genes: DKZ28_01665 or DKZ28_09190

4. S-adenosylhomocysteine nucleosidase, EC 3.2.2.9
   S-Adenosyl-L-homocysteine + H2O => Adenine + S-Ribosyl-L-homocysteine  (cytosol)
   Genes: DKZ28_01750

5. S-ribosylhomocysteine cleavage enzyme, EC 4.4.1.21
   S-Ribosyl-L-homocysteine => 4,5-dihydroxy-2,3-pentanedione + L-Homocysteine  (cytosol)
   Genes: DKZ28_09780

6. O-Acetyl-L-homoserine acetate-lyase (adding methanethiol), EC 2.5.1.49
   O Acetyl L homoserine + Hydrogen sulfide <=> Acetate + H+ + L-Homocysteine  (cytosol)
   Genes: DKZ28_09545

7. Cystathionine beta synthase, EC 4.2.1.22
   L-Homocysteine + L-Serine => L-Cystathionine + H2O  (cytosol)
   Genes: DKZ28_05840

8. Cystathionine g lyase, EC 4.4.1.1
   L-Cystathionine + H2O => 2-Oxobutanoate + L-Cysteine + Ammonium  (cytosol)
   Genes: lp_3517_missing or DKZ28_03095

9. O-succinylhomoserine lyase (L-cysteine), EC 2.5.1.48
   L-Cysteine + O-Succinyl-L-homoserine => L-Cystathionine + H+ + Succinate  (cytosol)
   Genes: DKZ28_03095

10. Cystathionine b-lyase, EC 4.4.1.8
   L-Cystathionine + H2O => L-Homocysteine + Ammonium + Pyruvate  (cytosol)
   Genes: (DKZ28_03095 or (b3008_missing or DKZ28_10170)) or (DKZ28_03095 or lp_3517_missing)

11. Homocysteine Methyltransferase, EC 2.1.1.10
   L-Homocysteine + S-Methyl-L-methionine => H+ + 2 L-Methionine  (cytosol)
   Genes: DKZ28_09190

12. Methionine g lyase, EC 4.4.1.11
   H2O + L-Methionine => 2-Oxobutanoate + Methanethiol + Ammonium  (cytosol)
   Genes: DKZ28_03095

13. 5-methyltetrahydropteroyltriglutamate-homocysteine S-methyltransferase, EC 2.1.1.14
   L-Homocysteine + 5-Methyltetrahydropteroyltri-L-glutamate => Tetrahydropteroyltri-L-glutamate + L-Methionine  (cytosol)
   Genes: DKZ28_07525 or DKZ28_11755

14. Homoserine O trans acetylase, EC 2.3.1.31
   Acetyl-CoA + L-Homoserine <=> O Acetyl L homoserine + CoA  (cytosol)
   Genes: DKZ28_04210

15. Homoserine O-succinyltransferase, EC 2.3.1.46
   L-Homoserine + Succinyl-CoA => CoA + O-Succinyl-L-homoserine  (cytosol)
   Genes: DKZ28_04210

16. L-methionine-S-oxide reductase, EC 1.8.4.11, 1.8.4.13, 1.8.4.14
   L-Methionine Sulfoxide + Reduced thioredoxin => H2O + L-Methionine + Oxidized thioredoxin  (cytosol)
   Genes: (b3551_missing and b2582_missing) or (b2582_missing and DKZ28_02350) or (b3781_missing and DKZ28_02350) or (b3551_missing and b3781_missing)

17. L-methionine-R-sulfoxide reductase, EC 1.8.4.11, 1.8.4.13, 1.8.4.14
   L-methionine-R-sulfoxide + Reduced thioredoxin => H2O + L-Methionine + Oxidized thioredoxin  (cytosol)
   Genes: (b1832_missing and b3781_missing) or (b2582_missing and DKZ28_11425) or (b3781_missing and DKZ28_11425) or (b1832_missing and b2582_missing)

Subsystem: Methionine Metabolism